# Cardiolipin Biosynthesis CL(i-12:0/a-13:0/i-21:0/i-16:0)[rac] (SMP0357367)

Organism: Homo sapiens
Category: Metabolite Pathway / Metabolic

## Summary
Cardiolipin (CL) is an important component of the inner mitochondrial membrane where it constitutes about 20% of the total lipid composition. It is essential for the optimal function of numerous enzymes that are involved in mitochondrial energy metabolism (Wikipedia). Cardiolipin biosynthesis occurs mainly in the mitochondria, but there also exists an alternative synthesis route for CDP-diacylglycerol that takes place in the endoplasmic reticulum. This second route may supplement this pathway. All membrane-localized enzymes are coloured dark green in the image. First, dihydroxyacetone phosphate (or glycerone phosphate) from glycolysis is used by the cytosolic enzyme glycerol-3-phosphate dehydrogenase [NAD(+)] to synthesize sn-glycerol 3-phosphate. Second, the mitochondrial outer membrane enzyme glycerol-3-phosphate acyltransferase esterifies an acyl-group to the sn-1 position of sn-glycerol 3-phosphate to form 1-acyl-sn-glycerol 3-phosphate (lysophosphatidic acid or LPA). Third, the enzyme 1-acyl-sn-glycerol-3-phosphate acyltransferase converts LPA into phosphatidic acid (PA or 1,2-diacyl-sn-glycerol 3-phosphate) by esterifying an acyl-group to the sn-2 position of the glycerol backbone. PA is then transferred to the inner mitochondrial membrane to continue cardiolipin synthesis. Fourth, magnesium-dependent phosphatidate cytidylyltransferase catalyzes the conversion of PA into CDP-diacylglycerol. Fifth, CDP-diacylglycerol--glycerol-3-phosphate 3-phosphatidyltransferase synthesizes phosphatidylglycerophosphate (PGP). Sixth, phosphatidylglycerophosphatase and protein-tyrosine phosphatase dephosphorylates PGP to form phosphatidylglycerol (PG). Last, cardiolipin synthase catalyzes the synthesis of cardiolipin by transferring a phosphatidyl group from a second CDP-diacylglycerol to PG. It requires a divalent metal cation cofactor.

## Reactions among these elements
1. Dihydroxyacetone phosphate + NADH => Glycerol 3-phosphate + NAD; catalysed by Glycerol-3-phosphate dehydrogenase [NAD(+)], cytoplasmic (GPD1)
2. Isododecanoyl-CoA + Glycerol 3-phosphate => Coenzyme A + LysoPA(i-12:0/0:0); catalysed by Glycerol-3-phosphate acyltransferase (GPAM)
3. LysoPA(i-12:0/0:0) + Anteisotridecanoyl-CoA => PA(i-12:0/a-13:0) + Coenzyme A; catalysed by 1-Acyl-sn-glycerol-3-phosphate acyltransferase epsilon (AGPAT5)
4. Cytidine triphosphate + PA(i-12:0/a-13:0) => Pyrophosphate + CDP-DG(i-12:0/a-13:0); catalysed by Phosphatidate cytidylyltransferase 2 (CDS2)
5. CDP-DG(i-12:0/a-13:0) + Glycerol 3-phosphate => PGP(i-12:0/a-13:0) + Cytidine monophosphate; catalysed by CDP-diacylglycerol--glycerol-3-phosphate 3-phosphatidyltransferase, mitochondrial (PGS1)

## Proteins
Glycerol-3-phosphate dehydrogenase [NAD(+)], cytoplasmic (GPD1, P21695); 1-Acyl-sn-glycerol-3-phosphate acyltransferase epsilon (AGPAT5, Q9NUQ2); Phosphatidate cytidylyltransferase 2 (CDS2, O95674); CDP-diacylglycerol--glycerol-3-phosphate 3-phosphatidyltransferase, mitochondrial (PGS1, Q32NB8); Phosphatidylglycerophosphatase and protein-tyrosine phosphatase 1 (PTPMT1, Q8WUK0); Cardiolipin synthase (CRLS1, Q9UJA2); Glycerol-3-phosphate acyltransferase

## Genes in the diagram
GPAM

## Metabolites
Anteisotridecanoyl-CoA; CDP-DG(i-12:0/a-13:0); CDP-DG(i-21:0/i-16:0); Coenzyme A; Cytidine monophosphate; Cytidine triphosphate; Dihydroxyacetone phosphate; Glycerol 3-phosphate; Hydrogen Ion; Isododecanoyl-CoA; LysoPA(i-12:0/0:0); NAD; NADH; PA(i-12:0/a-13:0); PG(16:0/16:0); PGP(i-12:0/a-13:0); Phosphate; Pyrophosphate; Water

## References
PMID 16678169, PMID 21173190, PMID 22409430, PMID 18238778, PMID 16460752, PMID 24549054, PMID 7772607, PMID 14702039, PMID 17974005